One subsystem of Gut microbiome atlas model msp_0581, a genome-scale metabolic model of Firmicutes bacterium CAG:212 / [Clostridium] sp. 2789STDY5834871 (metagenomic species pangenome msp_0581): 18 reactions.
The model file names no subsystems; reactions are grouped by the subsystem or pathway that their identifiers have in BiGG, VMH, KEGG or MetaCyc, so a group may be only a fragment of its pathway.

1. ATP:L-aspartate 4-phosphotransferase, EC 2.7.2.4
   ATP + L-Aspartate + H+ ⇌ ADP + 4-Phospho-L-aspartate  (cytosol)

2. L-Aspartate-4-semialdehyde:NADP+ oxidoreductase (phosphorylating), EC 1.2.1.11
   NADP + Phosphate + L-Aspartate4-semialdehyde ⇌ NADPH + 4-Phospho-L-aspartate  (cytosol)

3. L-O-Phosphoserine phosphohydrolase, EC 3.1.3.3
   H2O + phosphoserine → Phosphate + L-Serine + H+  (cytosol)

4. L-serine ammonia-lyase, EC 4.2.1.13, 4.3.1.15, 4.3.1.17, 4.3.1.19
   L-Serine → NH3 + Pyruvate  (cytosol)

5. 5,10-Methylenetetrahydrofolate:glycine hydroxymethyltransferase, EC 2.1.2.1
   H2O + Glycine + 5-10-Methylenetetrahydrofolate ⇌ L-Serine + Tetrahydrofolate  (cytosol)

6. L-Serine hydro-lyase (adding indoleglycerol-phosphate), EC 4.2.1.20
   L-Serine + Indoleglycerol phosphate → H2O + L-Tryptophan + Glyceraldehyde3-phosphate  (cytosol)

7. Sarcosine:oxygen oxidoreductase (demethylating), EC 1.5.3.1
   H2O + O2 + Sarcosine → H2O2 + Glycine + Formaldehyde  (cytosol)

8. Glycine:2-oxoglutarate aminotransferase, EC 2.6.1.4
   2-Oxoglutarate + Glycine ⇌ L-Glutamate + Glyoxalate  (cytosol)

9. 3-Phosphoserine:2-oxoglutarate aminotransferase, EC 2.6.1.52
   2-Oxoglutarate + phosphoserine ⇌ L-Glutamate + 3-Phosphonooxypyruvate  (cytosol)

10. 3-Phospho-D-glycerate:NAD+ 2-oxidoreductase, EC 1.1.1.95
   NADH + H+ + 3-Phosphonooxypyruvate → NAD + 3-Phosphoglycerate  (cytosol)

11. L-Threonine acetaldehyde-lyase, EC 4.1.2.5
   Glycine + Acetaldehyde → L-Threonine  (cytosol)

12. L-threonine ammonia-lyase, EC 4.3.1.19
   L-Threonine → NH3 + 2-Oxobutyrate  (cytosol)

13. L-Cystathionine Lysteine-lyase (deaminating), EC 4.4.1.1
   H2O + Cystathionine ⇌ NH3 + L-Cysteine + 2-Oxobutyrate  (cytosol)

14. D-Glycerate:NADP+ 2-oxidoreductase, EC 1.1.1.26, 1.1.1.29, 1.1.1.81
   NADH + H+ + Hydroxypyruvate → NAD + Glycerate  (cytosol)

15. D-Glycerate:NADP+ 2-oxidoreductase, EC 1.1.1.79, 1.1.1.81
   NADPH + H+ + Hydroxypyruvate → NADP + Glycerate  (cytosol)

16. ATP:L-homoserine O-phosphotransferase, EC 2.7.1.39
   ATP + L-Homoserine → ADP + O-Phospho-L-homoserine  (cytosol)

17. O-Phospho-L-homoserine phospho-lyase (adding water), EC 4.2.3.1, 4.2.99.2
   H2O + O-Phospho-L-homoserine → Phosphate + H+ + L-Threonine  (cytosol)

18. L-Allothreonine acetaldehyde-lyase, EC 4.1.2.5
   L-Allothreonine → Glycine + Acetaldehyde  (cytosol)

Subsystem: Glycine, serine and threonine metabolism